# Cardiolipin Biosynthesis CL(18:1(9Z)/20:2(11Z,14Z)/22:5(7Z,10Z,13Z,16Z,19Z)/18:4(6Z,9Z,12Z,15Z)) (SMP0653953)

Organism: Rattus norvegicus
Category: Metabolite Pathway / Metabolic

## Description
Cardiolipin (CL) is an important component of the inner mitochondrial membrane where it constitutes about 20% of the total lipid composition. It is essential for the optimal function of numerous enzymes that are involved in mitochondrial energy metabolism (Wikipedia). Cardiolipin biosynthesis occurs mainly in the mitochondria, but there also exists an alternative synthesis route for CDP-diacylglycerol that takes place in the endoplasmic reticulum. This second route may supplement this pathway. All membrane-localized enzymes are coloured dark green in the image. First, dihydroxyacetone phosphate (or glycerone phosphate) from glycolysis is used by the cytosolic enzyme glycerol-3-phosphate dehydrogenase [NAD(+)] to synthesize sn-glycerol 3-phosphate. Second, the mitochondrial outer membrane enzyme glycerol-3-phosphate acyltransferase esterifies an acyl-group to the sn-1 position of sn-glycerol 3-phosphate to form 1-acyl-sn-glycerol 3-phosphate (lysophosphatidic acid or LPA). Third, the enzyme 1-acyl-sn-glycerol-3-phosphate acyltransferase converts LPA into phosphatidic acid (PA or 1,2-diacyl-sn-glycerol 3-phosphate) by esterifying an acyl-group to the sn-2 position of the glycerol backbone. PA is then transferred to the inner mitochondrial membrane to continue cardiolipin synthesis. Fourth, magnesium-dependent phosphatidate cytidylyltransferase catalyzes the conversion of PA into CDP-diacylglycerol. Fifth, CDP-diacylglycerol--glycerol-3-phosphate 3-phosphatidyltransferase synthesizes phosphatidylglycerophosphate (PGP). Sixth, phosphatidylglycerophosphatase and protein-tyrosine phosphatase dephosphorylates PGP to form phosphatidylglycerol (PG). Last, cardiolipin synthase catalyzes the synthesis of cardiolipin by transferring a phosphatidyl group from a second CDP-diacylglycerol to PG. It requires a divalent metal cation cofactor.

## References
PMID 15057822, PMID 22673903, PMID 15489334, PMID 15632090